One subsystem of Path2Models BMID000000142099, a genome-scale metabolic model of Ignavibacterium album (strain DSM 19864 / JCM 16511 / NBRC 101810 / Mat9-16): 4 reactions and 1 gene.
The model assigns no subsystems; reactions are grouped by the KEGG pathway of their KEGG reaction, so a group may be only a fragment of its pathway. Arrows are two-way because the pipeline did not curate directions.

1. biphenyl,NADH2:oxygen oxidoreductase (2,3-hydroxylating), EC 1.14.12.18
   H(+) + NADH(2-) + biphenyl + dioxygen <-> (1S,2R)-3-phenylcyclohexa-3,5-diene-1,2-diol + NAD(+)  (intracellular)
   Genes: IALB_2268
   KEGG R05263

2. biphenyl,NADH:oxygen oxidoreductase (2,3-hydroxylating), EC 1.14.12.18
   H(+) + biphenyl + dioxygen + NADPH <-> (1S,2R)-3-phenylcyclohexa-3,5-diene-1,2-diol + NADP(+)  (intracellular)
   Genes: IALB_2268
   KEGG R05264

3. R05262, EC 1.14.12.18
   H(+) + dioxygen + NADPH + 4-chlorobiphenyl <-> NADP(+) + (1S,2R)-3-(4-chlorophenyl)cyclohexa-3,5-diene-1,2-diol  (intracellular)
   Genes: IALB_2268
   KEGG R05262

4. biphenyl,NADH:oxygen oxidoreductase (2,3-hydroxylating), EC 1.14.12.18
   H(+) + NADH(2-) + dioxygen + 4-chlorobiphenyl <-> (1S,2R)-3-(4-chlorophenyl)cyclohexa-3,5-diene-1,2-diol + NAD(+)  (intracellular)
   Genes: IALB_2268
   KEGG R05261

Subsystem: Dioxin degradation